61646.0 (lanl/friendlyNets): One carbon pool by folate
Organism: Lelliottia amnigena
8 reactions and 7 genes.
The model file names no subsystems; reactions are grouped by the subsystem or pathway that their identifiers have in BiGG, VMH, KEGG or MetaCyc, so a group may be only a fragment of its pathway.

- 5-Methyltetrahydrofolate + NADP <=> 5-10-Methylenetetrahydrofolate + NADPH + H+ in the cytosol. 5-methyltetrahydrofolate:NADP+ oxidoreductase (EC 1.5.1.20), encoded by QXZ19983.1.
- NADP + 5-10-Methylenetetrahydrofolate <=> 5-10-Methenyltetrahydrofolate + NADPH in the cytosol. 5,10-methylenetetrahydrofolate:NADP+ oxidoreductase (EC 1.5.1.5), encoded by QXZ18895.1.
- H2O + 5-10-Methenyltetrahydrofolate <=> H+ + 10-Formyltetrahydrofolate in the cytosol. 5,10-Methenyltetrahydrofolate 5-hydrolase(decyclizing) (EC 3.5.4.9), encoded by QXZ18895.1.
- N-Formyl-GAR + 2 H+ + Tetrahydrofolate <=> GAR + H2O + 5-10-Methenyltetrahydrofolate in the cytosol. rxn03005 (EC 2.1.2.2), encoded by QXZ20957.1.
- H2O + 5-10-Methenyltetrahydrofolate <=> H+ + 5-Formyltetrahydrofolate in the cytosol. S-Aminomethyldihydrolipoylprotein:(6S)-tetrahydrofolate aminomethyltransferase (ammonia-forming) (EC 2.1.2.10), encoded by QXZ20916.1.
- 5-Formyltetrahydrofolate + ATP => ADP + Phosphate + 5-10-Methenyltetrahydrofolate in the cytosol. 5-Formyltetrahydrofolate cyclo-ligase (ADP-forming) (EC 6.3.3.2), encoded by QXZ20631.1.
- NADP + Tetrahydrofolate <=> NADPH + H+ + Dihydrofolate in the cytosol. 5,6,7,8-Tetrahydrofolate:NADP+ oxidoreductase (EC 1.5.1.3), encoded by QXZ18056.1 or QXZ19292.1.
- Dihydrofolate + NADP <=> Folate + NADPH + H+ in the cytosol. Dihydrofolate:NADP+ oxidoreductase (EC 1.5.1.3), encoded by QXZ18056.1 or QXZ19292.1.

Genes: QXZ19983.1, QXZ18895.1, QXZ20631.1, QXZ20957.1, QXZ20916.1, QXZ18056.1, QXZ19292.1